Metabolic pathways - Phytophthora infestans (part 1 of 8)
KEGG pathway pif01100
Organism: Phytophthora infestans (Eukaryotes > Protists > Stramenopiles > Oomycetes)
Genes are placed on KEGG's reference pathway by orthology. The organism may not use every step.
Class: Pathway map

beta-Oxidation (module M00087, complete in this genome)
(1) Palmitoyl-CoA <=> trans-Hexadec-2-enoyl-CoA. Palmitoyl-CoA + FAD <=> trans-Hexadec-2-enoyl-CoA + FADH2 (R01279, EC 1.3.3.6, 1.3.8.7). Catalysed by acyl-CoA oxidase: PITG_05485, PITG_05486, PITG_06755, PITG_10305, PITG_10309, PITG_10430, PITG_10437, PITG_10443, PITG_19252; acyl-CoA dehydrogenase: PITG_09848, PITG_16478.
(2) trans-Hexadec-2-enoyl-CoA <=> (S)-3-Hydroxyhexadecanoyl-CoA. (S)-3-Hydroxyhexadecanoyl-CoA <=> trans-Hexadec-2-enoyl-CoA + H2O (R04738, EC 4.2.1.17). Catalysed by enoyl-CoA hydratase: PITG_17406; enoyl-CoA hydratase / long-chain 3-hydroxyacyl-CoA dehydrogenase: PITG_06693.
(3) (S)-3-Hydroxyhexadecanoyl-CoA <=> 3-Oxopalmitoyl-CoA. (S)-3-Hydroxyhexadecanoyl-CoA + NAD+ <=> 3-Oxopalmitoyl-CoA + NADH + H+ (R04737, EC 1.1.1.211, 1.1.1.35). Catalysed by 3-hydroxyacyl-CoA dehydrogenase: PITG_08061; enoyl-CoA hydratase / long-chain 3-hydroxyacyl-CoA dehydrogenase: PITG_06693.
(4) 3-Oxopalmitoyl-CoA <=> Tetradecanoyl-CoA + Acetyl-CoA. Tetradecanoyl-CoA + Acetyl-CoA <=> CoA + 3-Oxopalmitoyl-CoA (R03991, EC 2.3.1.16). Catalysed by acetyl-CoA acyltransferase 2: PITG_07197; acetyl-CoA acyltransferase: PITG_01208; acetyl-CoA acyltransferase 1: PITG_07953.
(5) Tetradecanoyl-CoA <=> trans-Tetradec-2-enoyl-CoA. Tetradecanoyl-CoA + FAD <=> trans-Tetradec-2-enoyl-CoA + FADH2 (R03990, EC 1.3.3.6, 1.3.8.7). Catalysed by acyl-CoA oxidase: PITG_05485, PITG_05486, PITG_06755, PITG_10305, PITG_10309, PITG_10430, PITG_10437, PITG_10443, PITG_19252; acyl-CoA dehydrogenase: PITG_09848, PITG_16478.
(6) trans-Tetradec-2-enoyl-CoA <=> (S)-3-Hydroxytetradecanoyl-CoA. (S)-3-Hydroxytetradecanoyl-CoA <=> trans-Tetradec-2-enoyl-CoA + H2O (R04740, EC 4.2.1.17). Catalysed by enoyl-CoA hydratase: PITG_17406; enoyl-CoA hydratase / long-chain 3-hydroxyacyl-CoA dehydrogenase: PITG_06693.
(7) (S)-3-Hydroxytetradecanoyl-CoA <=> 3-Oxotetradecanoyl-CoA. (S)-3-Hydroxytetradecanoyl-CoA + NAD+ <=> 3-Oxotetradecanoyl-CoA + NADH (R04739, EC 1.1.1.211, 1.1.1.35). Catalysed by 3-hydroxyacyl-CoA dehydrogenase: PITG_08061; enoyl-CoA hydratase / long-chain 3-hydroxyacyl-CoA dehydrogenase: PITG_06693.
(8) 3-Oxotetradecanoyl-CoA <=> Lauroyl-CoA + Acetyl-CoA. Lauroyl-CoA + Acetyl-CoA <=> CoA + 3-Oxotetradecanoyl-CoA (R03858, EC 2.3.1.16). Catalysed by acetyl-CoA acyltransferase 2: PITG_07197; acetyl-CoA acyltransferase: PITG_01208; acetyl-CoA acyltransferase 1: PITG_07953.
(9) Lauroyl-CoA <=> 2-trans-Dodecenoyl-CoA. Lauroyl-CoA + FAD <=> 2-trans-Dodecenoyl-CoA + FADH2 (R03857, EC 1.3.3.6, 1.3.8.7). Catalysed by acyl-CoA oxidase: PITG_05485, PITG_05486, PITG_06755, PITG_10305, PITG_10309, PITG_10430, PITG_10437, PITG_10443, PITG_19252; acyl-CoA dehydrogenase: PITG_09848, PITG_16478.
(10) 2-trans-Dodecenoyl-CoA <=> (S)-3-Hydroxydodecanoyl-CoA. (S)-3-Hydroxydodecanoyl-CoA <=> 2-trans-Dodecenoyl-CoA + H2O (R04170, EC 4.2.1.17). Catalysed by enoyl-CoA hydratase: PITG_17406; enoyl-CoA hydratase / long-chain 3-hydroxyacyl-CoA dehydrogenase: PITG_06693.
(11) (S)-3-Hydroxydodecanoyl-CoA <=> 3-Oxododecanoyl-CoA. (S)-3-Hydroxydodecanoyl-CoA + NAD+ <=> 3-Oxododecanoyl-CoA + NADH + H+ (R04741, EC 1.1.1.211, 1.1.1.35). Catalysed by 3-hydroxyacyl-CoA dehydrogenase: PITG_08061; enoyl-CoA hydratase / long-chain 3-hydroxyacyl-CoA dehydrogenase: PITG_06693.
(12) 3-Oxododecanoyl-CoA <=> Decanoyl-CoA + Acetyl-CoA. Decanoyl-CoA + Acetyl-CoA <=> CoA + 3-Oxododecanoyl-CoA (R04742, EC 2.3.1.16). Catalysed by acetyl-CoA acyltransferase 2: PITG_07197; acetyl-CoA acyltransferase: PITG_01208; acetyl-CoA acyltransferase 1: PITG_07953.
(13) Decanoyl-CoA <=> trans-Dec-2-enoyl-CoA. Decanoyl-CoA + FAD <=> trans-Dec-2-enoyl-CoA + FADH2 (R04754, EC 1.3.3.6, 1.3.8.7). Catalysed by acyl-CoA oxidase: PITG_05485, PITG_05486, PITG_06755, PITG_10305, PITG_10309, PITG_10430, PITG_10437, PITG_10443, PITG_19252; acyl-CoA dehydrogenase: PITG_09848, PITG_16478.
(14) trans-Dec-2-enoyl-CoA <=> (S)-Hydroxydecanoyl-CoA. (S)-Hydroxydecanoyl-CoA <=> trans-Dec-2-enoyl-CoA + H2O (R04744, EC 4.2.1.17). Catalysed by enoyl-CoA hydratase: PITG_17406; enoyl-CoA hydratase / long-chain 3-hydroxyacyl-CoA dehydrogenase: PITG_06693.
(15) (S)-Hydroxydecanoyl-CoA <=> 3-Oxodecanoyl-CoA. (S)-Hydroxydecanoyl-CoA + NAD+ <=> 3-Oxodecanoyl-CoA + NADH + H+ (R04743, EC 1.1.1.211, 1.1.1.35). Catalysed by 3-hydroxyacyl-CoA dehydrogenase: PITG_08061; enoyl-CoA hydratase / long-chain 3-hydroxyacyl-CoA dehydrogenase: PITG_06693.
(16) 3-Oxodecanoyl-CoA <=> Octanoyl-CoA + Acetyl-CoA. Octanoyl-CoA + Acetyl-CoA <=> CoA + 3-Oxodecanoyl-CoA (R03778, EC 2.3.1.16). Catalysed by acetyl-CoA acyltransferase 2: PITG_07197; acetyl-CoA acyltransferase: PITG_01208; acetyl-CoA acyltransferase 1: PITG_07953.
(17) Octanoyl-CoA <=> trans-Oct-2-enoyl-CoA. Octanoyl-CoA + FAD <=> trans-Oct-2-enoyl-CoA + FADH2 (R03777, EC 1.3.3.6, 1.3.8.7). Catalysed by acyl-CoA oxidase: PITG_05485, PITG_05486, PITG_06755, PITG_10305, PITG_10309, PITG_10430, PITG_10437, PITG_10443, PITG_19252; acyl-CoA dehydrogenase: PITG_09848, PITG_16478.
(18) trans-Oct-2-enoyl-CoA <=> (S)-3-Hydroxyoctanoyl-CoA. (S)-3-Hydroxyoctanoyl-CoA <=> trans-Oct-2-enoyl-CoA + H2O (R04746, EC 4.2.1.17). Catalysed by enoyl-CoA hydratase: PITG_17406; enoyl-CoA hydratase / long-chain 3-hydroxyacyl-CoA dehydrogenase: PITG_06693.
(19) (S)-3-Hydroxyoctanoyl-CoA <=> 3-Oxooctanoyl-CoA. (S)-3-Hydroxyoctanoyl-CoA + NAD+ <=> 3-Oxooctanoyl-CoA + NADH + H+ (R04745, EC 1.1.1.211, 1.1.1.35). Catalysed by 3-hydroxyacyl-CoA dehydrogenase: PITG_08061; enoyl-CoA hydratase / long-chain 3-hydroxyacyl-CoA dehydrogenase: PITG_06693.
(20) 3-Oxooctanoyl-CoA <=> Hexanoyl-CoA + Acetyl-CoA. Hexanoyl-CoA + Acetyl-CoA <=> CoA + 3-Oxooctanoyl-CoA (R04747, EC 2.3.1.16). Catalysed by acetyl-CoA acyltransferase 2: PITG_07197; acetyl-CoA acyltransferase: PITG_01208; acetyl-CoA acyltransferase 1: PITG_07953.
(21) Hexanoyl-CoA <=> trans-Hex-2-enoyl-CoA. Hexanoyl-CoA + FAD <=> trans-Hex-2-enoyl-CoA + FADH2 (R04751, EC 1.3.3.6, 1.3.8.1, 1.3.8.5, 1.3.8.7). Catalysed by acyl-CoA oxidase: PITG_05485, PITG_05486, PITG_06755, PITG_10305, PITG_10309, PITG_10430, PITG_10437, PITG_10443, PITG_19252; butyryl-CoA dehydrogenase: PITG_16477; acyl-CoA dehydrogenase: PITG_09848, PITG_16478; short-chain 2-methylacyl-CoA dehydrogenase: PITG_06732, PITG_15615.
(22) trans-Hex-2-enoyl-CoA <=> (S)-Hydroxyhexanoyl-CoA. (S)-Hydroxyhexanoyl-CoA <=> trans-Hex-2-enoyl-CoA + H2O (R04749, EC 4.2.1.17). Catalysed by enoyl-CoA hydratase: PITG_17406; enoyl-CoA hydratase / long-chain 3-hydroxyacyl-CoA dehydrogenase: PITG_06693.
(23) (S)-Hydroxyhexanoyl-CoA <=> 3-Oxohexanoyl-CoA. (S)-Hydroxyhexanoyl-CoA + NAD+ <=> 3-Oxohexanoyl-CoA + NADH + H+ (R04748, EC 1.1.1.211, 1.1.1.35). Catalysed by 3-hydroxyacyl-CoA dehydrogenase: PITG_08061; enoyl-CoA hydratase / long-chain 3-hydroxyacyl-CoA dehydrogenase: PITG_06693.
(24) 3-Oxohexanoyl-CoA <=> Butanoyl-CoA + Acetyl-CoA. Acetyl-CoA + Butanoyl-CoA <=> CoA + 3-Oxohexanoyl-CoA (R01177, EC 2.3.1.16, 2.3.1.9). Catalysed by acetyl-CoA C-acetyltransferase: PITG_01783; acetyl-CoA acyltransferase 2: PITG_07197; acetyl-CoA acyltransferase: PITG_01208; acetyl-CoA acyltransferase 1: PITG_07953.
(25) Butanoyl-CoA <=> Crotonoyl-CoA. Butanoyl-CoA + FAD <=> FADH2 + Crotonoyl-CoA (R01175, EC 1.3.3.6, 1.3.8.1, 1.3.8.7). Catalysed by acyl-CoA oxidase: PITG_05485, PITG_05486, PITG_06755, PITG_10305, PITG_10309, PITG_10430, PITG_10437, PITG_10443, PITG_19252; butyryl-CoA dehydrogenase: PITG_16477; acyl-CoA dehydrogenase: PITG_09848, PITG_16478; short-chain 2-methylacyl-CoA dehydrogenase: PITG_06732, PITG_15615.
(26) Crotonoyl-CoA <=> (S)-3-Hydroxybutanoyl-CoA. (S)-3-Hydroxybutanoyl-CoA <=> Crotonoyl-CoA + H2O (R03026, EC 4.2.1.17). Catalysed by enoyl-CoA hydratase: PITG_17406; enoyl-CoA hydratase / long-chain 3-hydroxyacyl-CoA dehydrogenase: PITG_06693.
(27) (S)-3-Hydroxybutanoyl-CoA <=> Acetoacetyl-CoA. (S)-3-Hydroxybutanoyl-CoA + NAD+ <=> Acetoacetyl-CoA + NADH + H+ (R01975, EC 1.1.1.35). Catalysed by 3-hydroxyacyl-CoA dehydrogenase: PITG_08061.
(28) Acetoacetyl-CoA <=> Acetyl-CoA. 2 Acetyl-CoA <=> CoA + Acetoacetyl-CoA (R00238, EC 2.3.1.16, 2.3.1.9). Catalysed by acetyl-CoA C-acetyltransferase: PITG_01783; acetyl-CoA acyltransferase 2: PITG_07197; acetyl-CoA acyltransferase: PITG_01208; acetyl-CoA acyltransferase 1: PITG_07953.

Fatty acid elongation in mitochondria (module M00085, complete in this genome)
(1) Acyl-CoA + Acetyl-CoA => 3-Oxoacyl-CoA. Acyl-CoA + Acetyl-CoA <=> CoA + 3-Oxoacyl-CoA (R00391, EC 2.3.1.16). Catalysed by acetyl-CoA acyltransferase 2: PITG_07197; acetyl-CoA acyltransferase: PITG_01208.
(2) 3-Oxoacyl-CoA => (3S)-3-Hydroxyacyl-CoA. (3S)-3-Hydroxyacyl-CoA + NAD+ <=> 3-Oxoacyl-CoA + NADH + H+ (R01778, EC 1.1.1.211, 1.1.1.35). Catalysed by 3-hydroxyacyl-CoA dehydrogenase: PITG_08061; enoyl-CoA hydratase / long-chain 3-hydroxyacyl-CoA dehydrogenase: PITG_06693.
(3) (3S)-3-Hydroxyacyl-CoA => trans-2,3-Dehydroacyl-CoA. (3S)-3-Hydroxyacyl-CoA <=> trans-2,3-Dehydroacyl-CoA + H2O (R02685, EC 4.2.1.17). Catalysed by enoyl-CoA hydratase: PITG_17406; enoyl-CoA hydratase / long-chain 3-hydroxyacyl-CoA dehydrogenase: PITG_06693.
(4) trans-2,3-Dehydroacyl-CoA => Acyl-CoA. Acyl-CoA + NADP+ <=> trans-2,3-Dehydroacyl-CoA + NADPH + H+ (R07162, EC 1.3.1.38). Catalysed by mitochondrial enoyl-[acyl-carrier protein] reductase / trans-2-enoyl-CoA reductase: PITG_15045.
(5) From the substrate of step 1: Butanoyl-CoA + Acetyl-CoA <=> 3-Oxohexanoyl-CoA. Reaction R01177 (PITG_01783, PITG_07197, PITG_01208, PITG_07953), as in step 24 of module M00087.
(6) 3-Oxohexanoyl-CoA <=> (S)-Hydroxyhexanoyl-CoA. Reaction R04748 (PITG_08061, PITG_06693), as in step 23 of module M00087.
(7) (S)-Hydroxyhexanoyl-CoA <=> trans-Hex-2-enoyl-CoA. Reaction R04749 (PITG_17406, PITG_06693), as in step 22 of module M00087.
(8) trans-Hex-2-enoyl-CoA <=> Hexanoyl-CoA. trans-Hex-2-enoyl-CoA + NADPH + H+ <=> Hexanoyl-CoA + NADP+ (R06985, EC 1.3.1.38). Catalysed by mitochondrial enoyl-[acyl-carrier protein] reductase / trans-2-enoyl-CoA reductase: PITG_15045.
(9) Hexanoyl-CoA + Acetyl-CoA <=> 3-Oxooctanoyl-CoA. Reaction R04747 (PITG_07197, PITG_01208, PITG_07953), as in step 20 of module M00087.
(10) 3-Oxooctanoyl-CoA <=> (S)-3-Hydroxyoctanoyl-CoA. Reaction R04745 (PITG_08061, PITG_06693), as in step 19 of module M00087.
(11) (S)-3-Hydroxyoctanoyl-CoA <=> trans-Oct-2-enoyl-CoA. Reaction R04746 (PITG_17406, PITG_06693), as in step 18 of module M00087.
(12) trans-Oct-2-enoyl-CoA <=> Octanoyl-CoA. Octanoyl-CoA + NADP+ <=> trans-Oct-2-enoyl-CoA + NADPH + H+ (R03776, EC 1.3.1.38). Catalysed by mitochondrial enoyl-[acyl-carrier protein] reductase / trans-2-enoyl-CoA reductase: PITG_15045.
(13) Octanoyl-CoA + Acetyl-CoA <=> 3-Oxodecanoyl-CoA. Reaction R03778 (PITG_07197, PITG_01208, PITG_07953), as in step 16 of module M00087.
(14) 3-Oxodecanoyl-CoA <=> (S)-Hydroxydecanoyl-CoA. Reaction R04743 (PITG_08061, PITG_06693), as in step 15 of module M00087.
(15) (S)-Hydroxydecanoyl-CoA <=> trans-Dec-2-enoyl-CoA. Reaction R04744 (PITG_17406, PITG_06693), as in step 14 of module M00087.
(16) trans-Dec-2-enoyl-CoA <=> Decanoyl-CoA. Decanoyl-CoA + NADP+ <=> trans-Dec-2-enoyl-CoA + NADPH + H+ (R04753, EC 1.3.1.38). Catalysed by mitochondrial enoyl-[acyl-carrier protein] reductase / trans-2-enoyl-CoA reductase: PITG_15045.
(17) Decanoyl-CoA + Acetyl-CoA <=> 3-Oxododecanoyl-CoA. Reaction R04742 (PITG_07197, PITG_01208, PITG_07953), as in step 12 of module M00087.
(18) 3-Oxododecanoyl-CoA <=> (S)-3-Hydroxydodecanoyl-CoA. Reaction R04741 (PITG_08061, PITG_06693), as in step 11 of module M00087.
(19) (S)-3-Hydroxydodecanoyl-CoA <=> 2-trans-Dodecenoyl-CoA. Reaction R04170 (PITG_17406, PITG_06693), as in step 10 of module M00087.
(20) 2-trans-Dodecenoyl-CoA <=> Lauroyl-CoA. Lauroyl-CoA + NADP+ <=> 2-trans-Dodecenoyl-CoA + NADPH + H+ (R03856, EC 1.3.1.38). Catalysed by mitochondrial enoyl-[acyl-carrier protein] reductase / trans-2-enoyl-CoA reductase: PITG_15045.
(21) Lauroyl-CoA + Acetyl-CoA <=> 3-Oxotetradecanoyl-CoA. Reaction R03858 (PITG_07197, PITG_01208, PITG_07953), as in step 8 of module M00087.
(22) 3-Oxotetradecanoyl-CoA <=> (S)-3-Hydroxytetradecanoyl-CoA. Reaction R04739 (PITG_08061, PITG_06693), as in step 7 of module M00087.
(23) (S)-3-Hydroxytetradecanoyl-CoA <=> trans-Tetradec-2-enoyl-CoA. Reaction R04740 (PITG_17406, PITG_06693), as in step 6 of module M00087.
(24) trans-Tetradec-2-enoyl-CoA <=> Tetradecanoyl-CoA. Tetradecanoyl-CoA + NADP+ <=> trans-Tetradec-2-enoyl-CoA + NADPH + H+ (R03989, EC 1.3.1.38). Catalysed by mitochondrial enoyl-[acyl-carrier protein] reductase / trans-2-enoyl-CoA reductase: PITG_15045.
(25) Tetradecanoyl-CoA + Acetyl-CoA <=> 3-Oxopalmitoyl-CoA. Reaction R03991 (PITG_07197, PITG_01208, PITG_07953), as in step 4 of module M00087.
(26) 3-Oxopalmitoyl-CoA <=> (S)-3-Hydroxyhexadecanoyl-CoA. Reaction R04737 (PITG_08061, PITG_06693), as in step 3 of module M00087.
(27) (S)-3-Hydroxyhexadecanoyl-CoA <=> trans-Hexadec-2-enoyl-CoA. Reaction R04738 (PITG_17406, PITG_06693), as in step 2 of module M00087.
(28) trans-Hexadec-2-enoyl-CoA <=> Palmitoyl-CoA. Palmitoyl-CoA + NADP+ <=> trans-Hexadec-2-enoyl-CoA + NADPH + H+ (R01278, EC 1.3.1.38). Catalysed by mitochondrial enoyl-[acyl-carrier protein] reductase / trans-2-enoyl-CoA reductase: PITG_15045.

Fatty acid biosynthesis, elongation (module M00083, complete in this genome)
(1) Acetyl-[acyl-carrier protein] + Malonyl-[acyl-carrier protein] <=> Acetoacetyl-[acp]. Acetyl-[acyl-carrier protein] + Malonyl-[acyl-carrier protein] <=> Acetoacetyl-[acp] + CO2 + Acyl-carrier protein (R04355, EC 2.3.1.179, 2.3.1.86). Catalysed by fatty acid synthase subunit alpha, fungi type: PITG_10922, PITG_10926, PITG_18025; 3-oxoacyl-[acyl-carrier-protein] synthase II: PITG_00300.
(2) Acetoacetyl-[acp] <=> (3R)-3-Hydroxybutanoyl-[acyl-carrier protein]. (3R)-3-Hydroxybutanoyl-[acyl-carrier protein] + NADP+ <=> Acetoacetyl-[acp] + NADPH + H+ (R04533, EC 2.3.1.86). Catalysed by fatty acid synthase subunit alpha, fungi type: PITG_10922, PITG_10926, PITG_18025.
(3) (3R)-3-Hydroxybutanoyl-[acyl-carrier protein] <=> But-2-enoyl-[acyl-carrier protein]. Reaction R04428. No gene is listed for this step.
(4) But-2-enoyl-[acyl-carrier protein] <=> Butyryl-[acp]. Butyryl-[acp] + NADP+ <=> But-2-enoyl-[acyl-carrier protein] + NADPH + H+ (R04430, EC 1.3.1.-). Catalysed by mitochondrial enoyl-[acyl-carrier protein] reductase / trans-2-enoyl-CoA reductase: PITG_15045.
(5) Butyryl-[acp] + Malonyl-[acyl-carrier protein] <=> 3-Oxohexanoyl-[acp]. Butyryl-[acp] + Malonyl-[acyl-carrier protein] <=> 3-Oxohexanoyl-[acp] + CO2 + Acyl-carrier protein (R04952, EC 2.3.1.179, 2.3.1.86). Catalysed by fatty acid synthase subunit alpha, fungi type: PITG_10922, PITG_10926, PITG_18025; 3-oxoacyl-[acyl-carrier-protein] synthase II: PITG_00300.
(6) 3-Oxohexanoyl-[acp] <=> (3R)-3-Hydroxyhexanoyl-[acyl-carrier protein]. (3R)-3-Hydroxyhexanoyl-[acyl-carrier protein] + NADP+ <=> 3-Oxohexanoyl-[acp] + NADPH + H+ (R04953, EC 2.3.1.86). Catalysed by fatty acid synthase subunit alpha, fungi type: PITG_10922, PITG_10926, PITG_18025.
(7) (3R)-3-Hydroxyhexanoyl-[acyl-carrier protein] <=> trans-Hex-2-enoyl-[acp]. Reaction R04954. No gene is listed for this step.
(8) trans-Hex-2-enoyl-[acp] <=> Hexanoyl-[acp]. Hexanoyl-[acp] + NADP+ <=> trans-Hex-2-enoyl-[acp] + NADPH + H+ (R04956, EC 1.3.1.-). Catalysed by mitochondrial enoyl-[acyl-carrier protein] reductase / trans-2-enoyl-CoA reductase: PITG_15045.
(9) Hexanoyl-[acp] + Malonyl-[acyl-carrier protein] <=> 3-Oxooctanoyl-[acp]. Hexanoyl-[acp] + Malonyl-[acyl-carrier protein] <=> 3-Oxooctanoyl-[acp] + CO2 + Acyl-carrier protein (R04957, EC 2.3.1.179, 2.3.1.86). Catalysed by fatty acid synthase subunit alpha, fungi type: PITG_10922, PITG_10926, PITG_18025; 3-oxoacyl-[acyl-carrier-protein] synthase II: PITG_00300.
(10) 3-Oxooctanoyl-[acp] <=> (3R)-3-Hydroxyoctanoyl-[acyl-carrier protein]. (3R)-3-Hydroxyoctanoyl-[acyl-carrier protein] + NADP+ <=> 3-Oxooctanoyl-[acp] + NADPH + H+ (R04536, EC 2.3.1.86). Catalysed by fatty acid synthase subunit alpha, fungi type: PITG_10922, PITG_10926, PITG_18025.
(11) (3R)-3-Hydroxyoctanoyl-[acyl-carrier protein] <=> trans-Oct-2-enoyl-[acp]. Reaction R04537. No gene is listed for this step.
(12) trans-Oct-2-enoyl-[acp] <=> Octanoyl-[acp]. Octanoyl-[acp] + NADP+ <=> trans-Oct-2-enoyl-[acp] + NADPH + H+ (R04959, EC 1.3.1.-). Catalysed by mitochondrial enoyl-[acyl-carrier protein] reductase / trans-2-enoyl-CoA reductase: PITG_15045.
(13) Octanoyl-[acp] + Malonyl-[acyl-carrier protein] <=> 3-Oxodecanoyl-[acp]. Octanoyl-[acp] + Malonyl-[acyl-carrier protein] <=> 3-Oxodecanoyl-[acp] + CO2 + Acyl-carrier protein (R04960, EC 2.3.1.179, 2.3.1.86). Catalysed by fatty acid synthase subunit alpha, fungi type: PITG_10922, PITG_10926, PITG_18025; 3-oxoacyl-[acyl-carrier-protein] synthase II: PITG_00300.
(14) 3-Oxodecanoyl-[acp] <=> (3R)-3-Hydroxydecanoyl-[acyl-carrier protein]. (3R)-3-Hydroxydecanoyl-[acyl-carrier protein] + NADP+ <=> 3-Oxodecanoyl-[acp] + NADPH (R04534, EC 2.3.1.86). Catalysed by fatty acid synthase subunit alpha, fungi type: PITG_10922, PITG_10926, PITG_18025.
(15) (3R)-3-Hydroxydecanoyl-[acyl-carrier protein] <=> trans-Dec-2-enoyl-[acp]. Reaction R04535. No gene is listed for this step.
(16) trans-Dec-2-enoyl-[acp] <=> Decanoyl-[acp]. Decanoyl-[acp] + NADP+ <=> trans-Dec-2-enoyl-[acp] + NADPH + H+ (R04962, EC 1.3.1.-). Catalysed by mitochondrial enoyl-[acyl-carrier protein] reductase / trans-2-enoyl-CoA reductase: PITG_15045.
(17) Decanoyl-[acp] + Malonyl-[acyl-carrier protein] <=> 3-Oxododecanoyl-[acp]. Decanoyl-[acp] + Malonyl-[acyl-carrier protein] <=> 3-Oxododecanoyl-[acp] + CO2 + Acyl-carrier protein (R04963, EC 2.3.1.179, 2.3.1.86). Catalysed by fatty acid synthase subunit alpha, fungi type: PITG_10922, PITG_10926, PITG_18025; 3-oxoacyl-[acyl-carrier-protein] synthase II: PITG_00300.
(18) 3-Oxododecanoyl-[acp] <=> (3R)-3-Hydroxydodecanoyl-[acyl-carrier protein]. (3R)-3-Hydroxydodecanoyl-[acyl-carrier protein] + NADP+ <=> 3-Oxododecanoyl-[acp] + NADPH + H+ (R04964, EC 2.3.1.86). Catalysed by fatty acid synthase subunit alpha, fungi type: PITG_10922, PITG_10926, PITG_18025.
(19) (3R)-3-Hydroxydodecanoyl-[acyl-carrier protein] <=> trans-Dodec-2-enoyl-[acp]. Reaction R04965. No gene is listed for this step.
(20) trans-Dodec-2-enoyl-[acp] <=> Dodecanoyl-[acyl-carrier protein]. Dodecanoyl-[acyl-carrier protein] + NADP+ <=> trans-Dodec-2-enoyl-[acp] + NADPH + H+ (R04725, EC 1.3.1.-). Catalysed by mitochondrial enoyl-[acyl-carrier protein] reductase / trans-2-enoyl-CoA reductase: PITG_15045.
(21) Dodecanoyl-[acyl-carrier protein] + Malonyl-[acyl-carrier protein] <=> 3-Oxotetradecanoyl-[acp]. Dodecanoyl-[acyl-carrier protein] + Malonyl-[acyl-carrier protein] <=> 3-Oxotetradecanoyl-[acp] + CO2 + Acyl-carrier protein (R04726, EC 2.3.1.179, 2.3.1.86). Catalysed by fatty acid synthase subunit alpha, fungi type: PITG_10922, PITG_10926, PITG_18025; 3-oxoacyl-[acyl-carrier-protein] synthase II: PITG_00300.
(22) 3-Oxotetradecanoyl-[acp] <=> (3R)-3-Hydroxytetradecanoyl-[acyl-carrier protein]. (3R)-3-Hydroxytetradecanoyl-[acyl-carrier protein] + NADP+ <=> 3-Oxotetradecanoyl-[acp] + NADPH + H+ (R04566, EC 2.3.1.86). Catalysed by fatty acid synthase subunit alpha, fungi type: PITG_10922, PITG_10926, PITG_18025.
(23) (3R)-3-Hydroxytetradecanoyl-[acyl-carrier protein] <=> trans-Tetradec-2-enoyl-[acp]. Reaction R04568. No gene is listed for this step.
(24) trans-Tetradec-2-enoyl-[acp] <=> Tetradecanoyl-[acp]. Tetradecanoyl-[acp] + NADP+ <=> trans-Tetradec-2-enoyl-[acp] + NADPH + H+ (R04967, EC 1.3.1.-). Catalysed by mitochondrial enoyl-[acyl-carrier protein] reductase / trans-2-enoyl-CoA reductase: PITG_15045.
(25) Tetradecanoyl-[acp] + Malonyl-[acyl-carrier protein] <=> 3-Oxohexadecanoyl-[acp]. Tetradecanoyl-[acp] + Malonyl-[acyl-carrier protein] <=> 3-Oxohexadecanoyl-[acp] + CO2 + Acyl-carrier protein (R04968, EC 2.3.1.179, 2.3.1.86). Catalysed by fatty acid synthase subunit alpha, fungi type: PITG_10922, PITG_10926, PITG_18025; 3-oxoacyl-[acyl-carrier-protein] synthase II: PITG_00300.
(26) 3-Oxohexadecanoyl-[acp] <=> (3R)-3-Hydroxypalmitoyl-[acyl-carrier protein]. (3R)-3-Hydroxypalmitoyl-[acyl-carrier protein] + NADP+ <=> 3-Oxohexadecanoyl-[acp] + NADPH + H+ (R04543, EC 2.3.1.86). Catalysed by fatty acid synthase subunit alpha, fungi type: PITG_10922, PITG_10926, PITG_18025.
(27) (3R)-3-Hydroxypalmitoyl-[acyl-carrier protein] <=> trans-Hexadec-2-enoyl-[acp]. Reaction R04544. No gene is listed for this step.
(28) trans-Hexadec-2-enoyl-[acp] <=> Hexadecanoyl-[acp]. Hexadecanoyl-[acp] + NADP+ <=> trans-Hexadec-2-enoyl-[acp] + NADPH + H+ (R04970, EC 1.3.1.-). Catalysed by mitochondrial enoyl-[acyl-carrier protein] reductase / trans-2-enoyl-CoA reductase: PITG_15045.

Citrate cycle (TCA cycle, Krebs cycle) (module M00009, complete in this genome)
(1) Acetyl-CoA + Oxaloacetate <=> Citrate. Citrate + CoA <=> Acetyl-CoA + H2O + Oxaloacetate (R00351, EC 2.3.3.1). Catalysed by citrate synthase: PITG_02049.
(2) Citrate <=> Isocitrate. Citrate <=> cis-Aconitate + H2O (R01325, EC 4.2.1.3). Catalysed by aconitate hydratase: PITG_18048. Then: Isocitrate <=> cis-Aconitate + H2O (R01900, EC 4.2.1.3). Catalysed by aconitate hydratase: PITG_18048. Alternatively: Citrate <=> Isocitrate (R01324, EC 4.2.1.3). Catalysed by aconitate hydratase: PITG_18048.
(3) Isocitrate <=> 2-Oxoglutarate. Isocitrate + NADP+ <=> Oxalosuccinate + NADPH + H+ (R01899, EC 1.1.1.42). Catalysed by isocitrate dehydrogenase: PITG_07056, PITG_23158. Then: Oxalosuccinate <=> 2-Oxoglutarate + CO2 (R00268, EC 1.1.1.42). Catalysed by isocitrate dehydrogenase: PITG_07056, PITG_23158. Alternatively: Isocitrate + NADP+ <=> 2-Oxoglutarate + CO2 + NADPH + H+ (R00267, EC 1.1.1.42). Catalysed by isocitrate dehydrogenase: PITG_07056, PITG_23158.
(4) 2-Oxoglutarate + Enzyme N6-(lipoyl)lysine => [Dihydrolipoyllysine-residue succinyltransferase] S-succinyldihydrolipoyllysine. 2-Oxoglutarate + Thiamin diphosphate <=> 3-Carboxy-1-hydroxypropyl-ThPP + CO2 (R00621, EC 1.2.4.2). Catalysed by 2-oxoglutarate dehydrogenase E1 component: PITG_16966, PITG_19191. Then: 3-Carboxy-1-hydroxypropyl-ThPP + Enzyme N6-(lipoyl)lysine <=> [Dihydrolipoyllysine-residue succinyltransferase] S-succinyldihydrolipoyllysine + Thiamin diphosphate (R03316, EC 1.2.4.2). Catalysed by 2-oxoglutarate dehydrogenase E1 component: PITG_16966, PITG_19191. Alternatively: 2-Oxoglutarate + Enzyme N6-(lipoyl)lysine <=> [Dihydrolipoyllysine-residue succinyltransferase] S-succinyldihydrolipoyllysine + CO2 (R01700, EC 1.2.4.2). Catalysed by 2-oxoglutarate dehydrogenase E1 component: PITG_16966, PITG_19191.
(5) [Dihydrolipoyllysine-residue succinyltransferase] S-succinyldihydrolipoyllysine => Succinyl-CoA + Enzyme N6-(dihydrolipoyl)lysine. Succinyl-CoA + Enzyme N6-(dihydrolipoyl)lysine <=> CoA + [Dihydrolipoyllysine-residue succinyltransferase] S-succinyldihydrolipoyllysine (R02570, EC 2.3.1.61). Catalysed by 2-oxoglutarate dehydrogenase E2 component (dihydrolipoamide succinyltransferase): PITG_15705, PITG_22743.
(6) Enzyme N6-(dihydrolipoyl)lysine <=> Enzyme N6-(lipoyl)lysine. Enzyme N6-(dihydrolipoyl)lysine + NAD+ <=> Enzyme N6-(lipoyl)lysine + NADH + H+ (R07618, EC 1.8.1.4). Catalysed by dihydrolipoyl dehydrogenase: PITG_15359, PITG_18935.
(7) Succinyl-CoA <=> Succinate. GTP + Succinate + CoA <=> GDP + Orthophosphate + Succinyl-CoA (R00432, EC 6.2.1.4). Catalysed by succinyl-CoA synthetase alpha subunit: PITG_02026; succinyl-CoA synthetase beta subunit: PITG_08881. Alternatively: ITP + Succinate + CoA <=> IDP + Orthophosphate + Succinyl-CoA (R00727, EC 6.2.1.4). Catalysed by succinyl-CoA synthetase alpha subunit: PITG_02026; succinyl-CoA synthetase beta subunit: PITG_08881.
(8) Succinate <=> Fumarate. Quinone + Succinate <=> Hydroquinone + Fumarate (R02164, EC 1.3.5.1). Catalysed by succinate dehydrogenase (ubiquinone) flavoprotein subunit: PITG_18354; succinate dehydrogenase (ubiquinone) iron-sulfur subunit: PITG_10951; succinate dehydrogenase (ubiquinone) cytochrome b560 subunit: PITG_12905; succinate dehydrogenase (ubiquinone) membrane anchor subunit: PITG_11452.
(9) Fumarate <=> (S)-Malate. (S)-Malate <=> Fumarate + H2O (R01082, EC 4.2.1.2). Catalysed by fumarate hydratase, class II: PITG_06604.
(10) (S)-Malate <=> Oxaloacetate. (S)-Malate + NAD+ <=> Oxaloacetate + NADH + H+ (R00342, EC 1.1.1.37). Catalysed by malate dehydrogenase: PITG_15476; malate dehydrogenase: PITG_13614.

Pentose phosphate pathway (Pentose phosphate cycle) (module M00004, complete in this genome)
(1) beta-D-Glucose 6-phosphate <=> D-Glucono-1,5-lactone 6-phosphate. beta-D-Glucose 6-phosphate + NADP+ <=> D-Glucono-1,5-lactone 6-phosphate + NADPH + H+ (R02736, EC 1.1.1.363, 1.1.1.49). Catalysed by glucose-6-phosphate 1-dehydrogenase: PITG_00146. Alternatively: beta-D-Glucose 6-phosphate + NAD+ <=> D-Glucono-1,5-lactone 6-phosphate + NADH + H+ (R10907, EC 1.1.1.363). Catalysed by glucose-6-phosphate 1-dehydrogenase: PITG_00146.
(2) D-Glucono-1,5-lactone 6-phosphate <=> 6-Phospho-D-gluconate. D-Glucono-1,5-lactone 6-phosphate + H2O <=> 6-Phospho-D-gluconate (R02035, EC 3.1.1.31). Catalysed by 6-phosphogluconolactonase: PITG_08598.
(3) 6-Phospho-D-gluconate <=> D-Ribulose 5-phosphate. 6-Phospho-D-gluconate + NADP+ <=> D-Ribulose 5-phosphate + CO2 + NADPH + H+ (R01528, EC 1.1.1.44). Catalysed by 6-phosphogluconate dehydrogenase: PITG_10032. Alternatively: 6-Phospho-D-gluconate + NAD+ <=> D-Ribulose 5-phosphate + CO2 + NADH + H+ (R10221, EC 1.1.1.343). Catalysed by 6-phosphogluconate dehydrogenase: PITG_10032.
(4) D-Ribulose 5-phosphate <=> D-Xylulose 5-phosphate (R01529, EC 5.1.3.1). Catalysed by ribulose-phosphate 3-epimerase: PITG_03992, PITG_20687.
(5) From the product of step 3: D-Ribulose 5-phosphate <=> D-Ribose 5-phosphate. D-Ribose 5-phosphate <=> D-Ribulose 5-phosphate (R01056, EC 5.3.1.6). Catalysed by ribose 5-phosphate isomerase A: PITG_04665.
(6) D-Ribose 5-phosphate + D-Xylulose 5-phosphate <=> Sedoheptulose 7-phosphate + D-Glyceraldehyde 3-phosphate. Sedoheptulose 7-phosphate + D-Glyceraldehyde 3-phosphate <=> D-Ribose 5-phosphate + D-Xylulose 5-phosphate (R01641, EC 2.2.1.1). Catalysed by transketolase: PITG_01752.
(7) Sedoheptulose 7-phosphate + D-Glyceraldehyde 3-phosphate <=> D-Erythrose 4-phosphate + D-Fructose 6-phosphate (R08575, EC 2.2.1.2). Catalysed by transaldolase: PITG_05636.
(8) D-Erythrose 4-phosphate + D-Xylulose 5-phosphate <=> D-Fructose 6-phosphate + D-Glyceraldehyde 3-phosphate. D-Fructose 6-phosphate + D-Glyceraldehyde 3-phosphate <=> D-Erythrose 4-phosphate + D-Xylulose 5-phosphate (R01067, EC 2.2.1.1). Catalysed by transketolase: PITG_01752.
(9) D-Fructose 6-phosphate <=> alpha-D-Glucose 6-phosphate. alpha-D-Glucose 6-phosphate <=> D-Fructose 6-phosphate (R13199, EC 5.3.1.9). Catalysed by glucose-6-phosphate isomerase: PITG_01862.
(10) alpha-D-Glucose 6-phosphate <=> beta-D-Glucose 6-phosphate (R02739, EC 5.1.3.15, 5.3.1.9). Catalysed by glucose-6-phosphate 1-epimerase: PITG_11528, PITG_13296, PITG_13305, PITG_14720, PITG_15093, PITG_19484, PITG_20953; glucose-6-phosphate isomerase: PITG_01862.

Glycolysis (Embden-Meyerhof pathway), glucose => pyruvate (module M00001, complete in this genome)
(1) alpha-D-Glucose <=> alpha-D-Glucose 6-phosphate. ATP + alpha-D-Glucose <=> ADP + alpha-D-Glucose 6-phosphate (R01786, EC 2.7.1.2). Catalysed by glucokinase: PITG_06015, PITG_06016, PITG_06019, PITG_06021, PITG_21313. Alternatively: alpha-D-Glucose + ADP <=> alpha-D-Glucose 6-phosphate + AMP (R09085, EC 2.7.1.147). Catalysed by ADP-dependent glucokinase: PITG_11459.
(2) alpha-D-Glucose 6-phosphate <=> D-Fructose 6-phosphate. Reaction R13199 (PITG_01862), as in step 9 of module M00004.
(3) D-Fructose 6-phosphate <=> D-Fructose 1,6-bisphosphate. ATP + D-Fructose 6-phosphate <=> ADP + D-Fructose 1,6-bisphosphate (R00756, EC 2.7.1.11). Catalysed by 6-phosphofructokinase 1: PITG_03598.
(4) D-Fructose 1,6-bisphosphate <=> Glycerone phosphate + D-Glyceraldehyde 3-phosphate (R01068, EC 4.1.2.13). Catalysed by fructose-bisphosphate aldolase, class II: PITG_02785.
(5) Glycerone phosphate <=> D-Glyceraldehyde 3-phosphate. D-Glyceraldehyde 3-phosphate <=> Glycerone phosphate (R01015, EC 5.3.1.1). Catalysed by triosephosphate isomerase (TIM): PITG_03078, PITG_13116, PITG_16048.
(6) D-Glyceraldehyde 3-phosphate <=> 3-Phospho-D-glyceroyl phosphate. D-Glyceraldehyde 3-phosphate + Orthophosphate + NAD+ <=> 3-Phospho-D-glyceroyl phosphate + NADH + H+ (R01061, EC 1.2.1.12). Catalysed by glyceraldehyde 3-phosphate dehydrogenase (phosphorylating): PITG_01938, PITG_01939, PITG_01940, PITG_16047, PITG_19493, PITG_20970, PITG_22103.
(7) 3-Phospho-D-glyceroyl phosphate <=> 3-Phospho-D-glycerate. ATP + 3-Phospho-D-glycerate <=> ADP + 3-Phospho-D-glyceroyl phosphate (R01512, EC 2.7.2.3). Catalysed by phosphoglycerate kinase: PITG_00132, PITG_09402.
(8) 3-Phospho-D-glycerate <=> 2-Phospho-D-glycerate. 2-Phospho-D-glycerate <=> 3-Phospho-D-glycerate (R01518, EC 5.4.2.11). Catalysed by 2,3-bisphosphoglycerate-dependent phosphoglycerate mutase: PITG_02735, PITG_07400, PITG_13749, PITG_21697.
(9) 2-Phospho-D-glycerate <=> Phosphoenolpyruvate. 2-Phospho-D-glycerate <=> Phosphoenolpyruvate + H2O (R00658, EC 4.2.1.11). Catalysed by enolase 1/2/3: PITG_03698, PITG_03700, PITG_14195, PITG_16057.
(10) Phosphoenolpyruvate <=> Pyruvate. ATP + Pyruvate <=> ADP + Phosphoenolpyruvate (R00200, EC 2.7.1.40). Catalysed by pyruvate kinase: PITG_02757, PITG_07405, PITG_09393, PITG_09394, PITG_09400.

Tetrahydrofolate biosynthesis, mediated by PTPS, GTP => THF (module M00841, complete in this genome)
(1) GTP <=> Formamidopyrimidine nucleoside triphosphate. GTP + H2O <=> Formamidopyrimidine nucleoside triphosphate (R00428, EC 3.5.4.16). Catalysed by GTP cyclohydrolase IA: PITG_08955.
(2) Formamidopyrimidine nucleoside triphosphate <=> 2,5-Diaminopyrimidine nucleoside triphosphate. Formamidopyrimidine nucleoside triphosphate + H2O <=> 2,5-Diaminopyrimidine nucleoside triphosphate + Formate (R05046, EC 3.5.4.16). Catalysed by GTP cyclohydrolase IA: PITG_08955.
(3) 2,5-Diaminopyrimidine nucleoside triphosphate <=> 2,5-Diamino-6-(5'-triphosphoryl-3',4'-trihydroxy-2'-oxopentyl)-amino-4-oxopyrimidine (R05048, EC 3.5.4.16). Catalysed by GTP cyclohydrolase IA: PITG_08955.
(4) 2,5-Diamino-6-(5'-triphosphoryl-3',4'-trihydroxy-2'-oxopentyl)-amino-4-oxopyrimidine <=> 7,8-Dihydroneopterin 3'-triphosphate. 7,8-Dihydroneopterin 3'-triphosphate + H2O <=> 2,5-Diamino-6-(5'-triphosphoryl-3',4'-trihydroxy-2'-oxopentyl)-amino-4-oxopyrimidine (R04639, EC 3.5.4.16). Catalysed by GTP cyclohydrolase IA: PITG_08955.
